lipid remodeling, cold stress in an organism or community that the file does not name (part 2 of 2)
Subsystem of Model Exported from COBRA Toolbox (emilpaulitz/PCM), a genome-scale metabolic model of an organism or community that the file does not name. It holds 116 reactions and 2 genes.

- [GL0501] MGDG(16:0/16:1(7Z)) + [GL0501] MGDG(18:2(9Z,12Z)_18:3(9Z,12Z,15Z)) -> [GL0201] DG(16:1(7Z)_16:0) + [GL0501] DGDG(18:2(9Z,12Z)_18:3(9Z,12Z,15Z)) in the chloroplastMembrane. galactolipid galactosyltransferase (EC 2.4.1.184), encoded by lcl_OU466859.2_prot_CAH2054804.1_2601.
- [FA0705] CoA 18:2(9Z,12Z) [Linoleoyl-CoA] [chloroplastMembrane] + [GL0201] DG(16:1(7Z)_16:0) [chloroplastMembrane] -> Coenzyme A [chloroplast] + [GL0301] TG(16:0_16:1(7Z)_18:2(9Z,12Z)) [plastoglobuli]. phytyl ester synthase (EC 2.3.1.-), no gene assigned.
- [GL0501] MGDG(18:2(9Z,12Z)/16:1(7Z)), prokaryotic + [GL0501] MGDG(18:3(9Z,12Z,15Z)/16:3(7Z,10Z,13Z)), prokaryotic -> [GL0501] DGDG(18:3(9Z,12Z,15Z)/16:3(7Z,10Z,13Z)), prokaryotic + [GL0201] DG(18:2(9Z,12Z)/16:1(7Z)), prokaryotic in the chloroplastMembrane. galactolipid galactosyltransferase (EC 2.4.1.184), encoded by lcl_OU466859.2_prot_CAH2054804.1_2601.
- [GL0501] MGDG(18:2(9Z,12Z)_18:3(9Z,12Z,15Z)) + [GL0501] MGDG(18:2(9Z,12Z)/16:1(7Z)), prokaryotic -> [GL0201] DG(18:2(9Z,12Z)_18:3(9Z,12Z,15Z)) + [GL0501] DGDG(18:2(9Z,12Z)/16:1(7Z)), prokaryotic in the chloroplastMembrane. galactolipid galactosyltransferase (EC 2.4.1.184), encoded by lcl_OU466859.2_prot_CAH2054804.1_2601.
- [GL0501] MGDG(18:3(9Z,12Z,15Z)/18:3(9Z,12Z,15Z)) + [GL0501] MGDG(18:2(9Z,12Z)/16:1(7Z)), prokaryotic -> [GL0201] DG(18:3(9Z,12Z,15Z)/18:3(9Z,12Z,15Z)) + [GL0501] DGDG(18:2(9Z,12Z)/16:1(7Z)), prokaryotic in the chloroplastMembrane. galactolipid galactosyltransferase (EC 2.4.1.184), encoded by lcl_OU466859.2_prot_CAH2054804.1_2601.
- [GL0501] MGDG(18:2(9Z,12Z)_18:3(9Z,12Z,15Z)) + [GL0501] MGDG(16:0/18:3(9Z,12Z,15Z)), eukaryotic -> [GL0501] DGDG(18:2(9Z,12Z)_18:3(9Z,12Z,15Z)) + [GL0201] DG(16:0/18:3(9Z,12Z,15Z)), eukaryotic in the chloroplastMembrane. galactolipid galactosyltransferase (EC 2.4.1.184), encoded by lcl_OU466859.2_prot_CAH2054804.1_2601.
- [GL0501] MGDG(18:3(9Z,12Z,15Z)/18:3(9Z,12Z,15Z)) + [GL0501] MGDG(16:0/18:3(9Z,12Z,15Z)), eukaryotic -> [GL0501] DGDG(18:3(9Z,12Z,15Z)/18:3(9Z,12Z,15Z)) + [GL0201] DG(16:0/18:3(9Z,12Z,15Z)), eukaryotic in the chloroplastMembrane. galactolipid galactosyltransferase (EC 2.4.1.184), encoded by lcl_OU466859.2_prot_CAH2054804.1_2601.
- [GL0501] MGDG(16:0/18:3(9Z,12Z,15Z)), eukaryotic + [GL0501] MGDG(18:3(9Z,12Z,15Z)/16:2(7Z,10Z)), prokaryotic -> [GL0501] DGDG(18:3(9Z,12Z,15Z)/16:2(7Z,10Z)), prokaryotic + [GL0201] DG(16:0/18:3(9Z,12Z,15Z)), eukaryotic in the chloroplastMembrane. galactolipid galactosyltransferase (EC 2.4.1.184), encoded by lcl_OU466859.2_prot_CAH2054804.1_2601.
- [GL0501] MGDG(16:0/18:3(9Z,12Z,15Z)), eukaryotic + [GL0501] MGDG(18:3(9Z,12Z,15Z)/16:3(7Z,10Z,13Z)), prokaryotic -> [GL0501] DGDG(18:3(9Z,12Z,15Z)/16:3(7Z,10Z,13Z)), prokaryotic + [GL0201] DG(16:0/18:3(9Z,12Z,15Z)), eukaryotic in the chloroplastMembrane. galactolipid galactosyltransferase (EC 2.4.1.184), encoded by lcl_OU466859.2_prot_CAH2054804.1_2601.
- [GL0501] MGDG(18:2(9Z,12Z)_18:3(9Z,12Z,15Z)) + [GL0501] MGDG(18:1(9Z)/16:2(7Z,10Z)), prokaryotic -> [GL0501] DGDG(18:2(9Z,12Z)_18:3(9Z,12Z,15Z)) + [GL0201] DG(18:1(9Z)/16:2(7Z,10Z)), prokaryotic in the chloroplastMembrane. galactolipid galactosyltransferase (EC 2.4.1.184), encoded by lcl_OU466859.2_prot_CAH2054804.1_2601.
- [GL0501] MGDG(18:3(9Z,12Z,15Z)/18:3(9Z,12Z,15Z)) + [GL0501] MGDG(18:1(9Z)/16:2(7Z,10Z)), prokaryotic -> [GL0501] DGDG(18:3(9Z,12Z,15Z)/18:3(9Z,12Z,15Z)) + [GL0201] DG(18:1(9Z)/16:2(7Z,10Z)), prokaryotic in the chloroplastMembrane. galactolipid galactosyltransferase (EC 2.4.1.184), encoded by lcl_OU466859.2_prot_CAH2054804.1_2601.
- [GL0501] MGDG(18:1(9Z)/16:2(7Z,10Z)), prokaryotic + [GL0501] MGDG(18:3(9Z,12Z,15Z)/16:2(7Z,10Z)), prokaryotic -> [GL0501] DGDG(18:3(9Z,12Z,15Z)/16:2(7Z,10Z)), prokaryotic + [GL0201] DG(18:1(9Z)/16:2(7Z,10Z)), prokaryotic in the chloroplastMembrane. galactolipid galactosyltransferase (EC 2.4.1.184), encoded by lcl_OU466859.2_prot_CAH2054804.1_2601.
- [GL0501] MGDG(16:0/16:1(7Z)) + [GL0501] MGDG(18:3(9Z,12Z,15Z)/18:3(9Z,12Z,15Z)) -> [GL0201] DG(16:1(7Z)_16:0) + [GL0501] DGDG(18:3(9Z,12Z,15Z)/18:3(9Z,12Z,15Z)) in the chloroplastMembrane. galactolipid galactosyltransferase (EC 2.4.1.184), encoded by lcl_OU466859.2_prot_CAH2054804.1_2601.
- [GL0501] MGDG(18:1(9Z)/16:2(7Z,10Z)), prokaryotic + [GL0501] MGDG(18:3(9Z,12Z,15Z)/16:3(7Z,10Z,13Z)), prokaryotic -> [GL0501] DGDG(18:3(9Z,12Z,15Z)/16:3(7Z,10Z,13Z)), prokaryotic + [GL0201] DG(18:1(9Z)/16:2(7Z,10Z)), prokaryotic in the chloroplastMembrane. galactolipid galactosyltransferase (EC 2.4.1.184), encoded by lcl_OU466859.2_prot_CAH2054804.1_2601.
- [GL0501] MGDG(18:2(9Z,12Z)_18:3(9Z,12Z,15Z)) + [GL0501] MGDG(18:1(9Z)/16:2(7Z,10Z)), prokaryotic -> [GL0201] DG(18:2(9Z,12Z)_18:3(9Z,12Z,15Z)) + [GL0501] DGDG(18:1(9Z)/16:2(7Z,10Z)), prokaryotic in the chloroplastMembrane. galactolipid galactosyltransferase (EC 2.4.1.184), encoded by lcl_OU466859.2_prot_CAH2054804.1_2601.
- [GL0501] MGDG(18:3(9Z,12Z,15Z)/18:3(9Z,12Z,15Z)) + [GL0501] MGDG(18:1(9Z)/16:2(7Z,10Z)), prokaryotic -> [GL0201] DG(18:3(9Z,12Z,15Z)/18:3(9Z,12Z,15Z)) + [GL0501] DGDG(18:1(9Z)/16:2(7Z,10Z)), prokaryotic in the chloroplastMembrane. galactolipid galactosyltransferase (EC 2.4.1.184), encoded by lcl_OU466859.2_prot_CAH2054804.1_2601.
- [GL0501] MGDG(18:2(9Z,12Z)_18:3(9Z,12Z,15Z)) + [GL0501] MGDG(18:2(9Z,12Z)/16:2(7Z,10Z)), prokaryotic -> [GL0501] DGDG(18:2(9Z,12Z)_18:3(9Z,12Z,15Z)) + [GL0201] DG(18:2(9Z,12Z)/16:2(7Z,10Z)), prokaryotic in the chloroplastMembrane. galactolipid galactosyltransferase (EC 2.4.1.184), encoded by lcl_OU466859.2_prot_CAH2054804.1_2601.
- [GL0501] MGDG(18:3(9Z,12Z,15Z)/18:3(9Z,12Z,15Z)) + [GL0501] MGDG(18:2(9Z,12Z)/16:2(7Z,10Z)), prokaryotic -> [GL0501] DGDG(18:3(9Z,12Z,15Z)/18:3(9Z,12Z,15Z)) + [GL0201] DG(18:2(9Z,12Z)/16:2(7Z,10Z)), prokaryotic in the chloroplastMembrane. galactolipid galactosyltransferase (EC 2.4.1.184), encoded by lcl_OU466859.2_prot_CAH2054804.1_2601.
- [GL0501] MGDG(18:2(9Z,12Z)/16:2(7Z,10Z)), prokaryotic + [GL0501] MGDG(18:3(9Z,12Z,15Z)/16:2(7Z,10Z)), prokaryotic -> [GL0501] DGDG(18:3(9Z,12Z,15Z)/16:2(7Z,10Z)), prokaryotic + [GL0201] DG(18:2(9Z,12Z)/16:2(7Z,10Z)), prokaryotic in the chloroplastMembrane. galactolipid galactosyltransferase (EC 2.4.1.184), encoded by lcl_OU466859.2_prot_CAH2054804.1_2601.
- [GL0501] MGDG(18:2(9Z,12Z)/16:2(7Z,10Z)), prokaryotic + [GL0501] MGDG(18:3(9Z,12Z,15Z)/16:3(7Z,10Z,13Z)), prokaryotic -> [GL0501] DGDG(18:3(9Z,12Z,15Z)/16:3(7Z,10Z,13Z)), prokaryotic + [GL0201] DG(18:2(9Z,12Z)/16:2(7Z,10Z)), prokaryotic in the chloroplastMembrane. galactolipid galactosyltransferase (EC 2.4.1.184), encoded by lcl_OU466859.2_prot_CAH2054804.1_2601.
- [GL0501] MGDG(18:2(9Z,12Z)_18:3(9Z,12Z,15Z)) + [GL0501] MGDG(18:2(9Z,12Z)/16:2(7Z,10Z)), prokaryotic -> [GL0201] DG(18:2(9Z,12Z)_18:3(9Z,12Z,15Z)) + [GL0501] DGDG(18:2(9Z,12Z)/16:2(7Z,10Z)), prokaryotic in the chloroplastMembrane. galactolipid galactosyltransferase (EC 2.4.1.184), encoded by lcl_OU466859.2_prot_CAH2054804.1_2601.
- [GL0501] MGDG(18:3(9Z,12Z,15Z)/18:3(9Z,12Z,15Z)) + [GL0501] MGDG(18:2(9Z,12Z)/16:2(7Z,10Z)), prokaryotic -> [GL0201] DG(18:3(9Z,12Z,15Z)/18:3(9Z,12Z,15Z)) + [GL0501] DGDG(18:2(9Z,12Z)/16:2(7Z,10Z)), prokaryotic in the chloroplastMembrane. galactolipid galactosyltransferase (EC 2.4.1.184), encoded by lcl_OU466859.2_prot_CAH2054804.1_2601.
- [GL0501] MGDG(18:2(9Z,12Z)_18:3(9Z,12Z,15Z)) + [GL0501] MGDG(18:2(9Z,12Z)/16:3(7Z,10Z,13Z)), prokaryotic -> [GL0501] DGDG(18:2(9Z,12Z)_18:3(9Z,12Z,15Z)) + [GL0201] DG(18:2(9Z,12Z)/16:3(7Z,10Z,13Z)), prokaryotic in the chloroplastMembrane. galactolipid galactosyltransferase (EC 2.4.1.184), encoded by lcl_OU466859.2_prot_CAH2054804.1_2601.
- [FA0706] 18:1(9Z)-acp [Oleoyl-(acyl-carrier-protein)] [chloroplast] + [GL0201] DG(18:2(9Z,12Z)/16:3(7Z,10Z,13Z)), prokaryotic [chloroplastMembrane] -> holo-[acyl-carrier-protein] [chloroplast] + [GL0301] TG(16:3(7Z,10Z,13Z)_18:1(9Z)_18:2(9Z,12Z)) [plastoglobuli]. phytyl ester synthase (EC 2.3.1.-), no gene assigned.
- [GL0501] MGDG(16:0/16:1(7Z)) + [GL0501] MGDG(18:3(9Z,12Z,15Z)/16:2(7Z,10Z)), prokaryotic -> [GL0201] DG(16:1(7Z)_16:0) + [GL0501] DGDG(18:3(9Z,12Z,15Z)/16:2(7Z,10Z)), prokaryotic in the chloroplastMembrane. galactolipid galactosyltransferase (EC 2.4.1.184), encoded by lcl_OU466859.2_prot_CAH2054804.1_2601.
- [GL0501] MGDG(18:3(9Z,12Z,15Z)/18:3(9Z,12Z,15Z)) + [GL0501] MGDG(18:2(9Z,12Z)/16:3(7Z,10Z,13Z)), prokaryotic -> [GL0501] DGDG(18:3(9Z,12Z,15Z)/18:3(9Z,12Z,15Z)) + [GL0201] DG(18:2(9Z,12Z)/16:3(7Z,10Z,13Z)), prokaryotic in the chloroplastMembrane. galactolipid galactosyltransferase (EC 2.4.1.184), encoded by lcl_OU466859.2_prot_CAH2054804.1_2601.
- [GL0501] MGDG(18:2(9Z,12Z)/16:3(7Z,10Z,13Z)), prokaryotic + [GL0501] MGDG(18:3(9Z,12Z,15Z)/16:2(7Z,10Z)), prokaryotic -> [GL0501] DGDG(18:3(9Z,12Z,15Z)/16:2(7Z,10Z)), prokaryotic + [GL0201] DG(18:2(9Z,12Z)/16:3(7Z,10Z,13Z)), prokaryotic in the chloroplastMembrane. galactolipid galactosyltransferase (EC 2.4.1.184), encoded by lcl_OU466859.2_prot_CAH2054804.1_2601.
- [GL0501] MGDG(18:2(9Z,12Z)/16:3(7Z,10Z,13Z)), prokaryotic + [GL0501] MGDG(18:3(9Z,12Z,15Z)/16:3(7Z,10Z,13Z)), prokaryotic -> [GL0501] DGDG(18:3(9Z,12Z,15Z)/16:3(7Z,10Z,13Z)), prokaryotic + [GL0201] DG(18:2(9Z,12Z)/16:3(7Z,10Z,13Z)), prokaryotic in the chloroplastMembrane. galactolipid galactosyltransferase (EC 2.4.1.184), encoded by lcl_OU466859.2_prot_CAH2054804.1_2601.
- [GL0501] MGDG(18:2(9Z,12Z)_18:3(9Z,12Z,15Z)) + [GL0501] MGDG(18:2(9Z,12Z)/16:3(7Z,10Z,13Z)), prokaryotic -> [GL0201] DG(18:2(9Z,12Z)_18:3(9Z,12Z,15Z)) + [GL0501] DGDG(18:2(9Z,12Z)/16:3(7Z,10Z,13Z)), prokaryotic in the chloroplastMembrane. galactolipid galactosyltransferase (EC 2.4.1.184), encoded by lcl_OU466859.2_prot_CAH2054804.1_2601.
- [GL0501] MGDG(18:3(9Z,12Z,15Z)/18:3(9Z,12Z,15Z)) + [GL0501] MGDG(18:2(9Z,12Z)/16:3(7Z,10Z,13Z)), prokaryotic -> [GL0201] DG(18:3(9Z,12Z,15Z)/18:3(9Z,12Z,15Z)) + [GL0501] DGDG(18:2(9Z,12Z)/16:3(7Z,10Z,13Z)), prokaryotic in the chloroplastMembrane. galactolipid galactosyltransferase (EC 2.4.1.184), encoded by lcl_OU466859.2_prot_CAH2054804.1_2601.
- [GL0501] MGDG(18:2(9Z,12Z)_18:3(9Z,12Z,15Z)) + [GL0501] MGDG(18:3(9Z,12Z,15Z)/16:2(7Z,10Z)), prokaryotic -> [GL0501] DGDG(18:2(9Z,12Z)_18:3(9Z,12Z,15Z)) + [GL0201] DG(18:3(9Z,12Z,15Z)/16:2(7Z,10Z)), prokaryotic in the chloroplastMembrane. galactolipid galactosyltransferase (EC 2.4.1.184), encoded by lcl_OU466859.2_prot_CAH2054804.1_2601.
- [GL0501] MGDG(18:3(9Z,12Z,15Z)/18:3(9Z,12Z,15Z)) + [GL0501] MGDG(18:3(9Z,12Z,15Z)/16:2(7Z,10Z)), prokaryotic -> [GL0501] DGDG(18:3(9Z,12Z,15Z)/18:3(9Z,12Z,15Z)) + [GL0201] DG(18:3(9Z,12Z,15Z)/16:2(7Z,10Z)), prokaryotic in the chloroplastMembrane. galactolipid galactosyltransferase (EC 2.4.1.184), encoded by lcl_OU466859.2_prot_CAH2054804.1_2601.
- [GL0501] MGDG(18:3(9Z,12Z,15Z)/16:2(7Z,10Z)), prokaryotic + [GL0501] MGDG(18:3(9Z,12Z,15Z)/16:3(7Z,10Z,13Z)), prokaryotic -> [GL0501] DGDG(18:3(9Z,12Z,15Z)/16:3(7Z,10Z,13Z)), prokaryotic + [GL0201] DG(18:3(9Z,12Z,15Z)/16:2(7Z,10Z)), prokaryotic in the chloroplastMembrane. galactolipid galactosyltransferase (EC 2.4.1.184), encoded by lcl_OU466859.2_prot_CAH2054804.1_2601.
- [GL0501] MGDG(18:2(9Z,12Z)_18:3(9Z,12Z,15Z)) + [GL0501] MGDG(18:3(9Z,12Z,15Z)/16:2(7Z,10Z)), prokaryotic -> [GL0201] DG(18:2(9Z,12Z)_18:3(9Z,12Z,15Z)) + [GL0501] DGDG(18:3(9Z,12Z,15Z)/16:2(7Z,10Z)), prokaryotic in the chloroplastMembrane. galactolipid galactosyltransferase (EC 2.4.1.184), encoded by lcl_OU466859.2_prot_CAH2054804.1_2601.
- [GL0501] MGDG(18:3(9Z,12Z,15Z)/18:3(9Z,12Z,15Z)) + [GL0501] MGDG(18:3(9Z,12Z,15Z)/16:2(7Z,10Z)), prokaryotic -> [GL0201] DG(18:3(9Z,12Z,15Z)/18:3(9Z,12Z,15Z)) + [GL0501] DGDG(18:3(9Z,12Z,15Z)/16:2(7Z,10Z)), prokaryotic in the chloroplastMembrane. galactolipid galactosyltransferase (EC 2.4.1.184), encoded by lcl_OU466859.2_prot_CAH2054804.1_2601.
- [GL0501] MGDG(16:0/16:1(7Z)) + [GL0501] MGDG(18:3(9Z,12Z,15Z)/16:3(7Z,10Z,13Z)), prokaryotic -> [GL0201] DG(16:1(7Z)_16:0) + [GL0501] DGDG(18:3(9Z,12Z,15Z)/16:3(7Z,10Z,13Z)), prokaryotic in the chloroplastMembrane. galactolipid galactosyltransferase (EC 2.4.1.184), encoded by lcl_OU466859.2_prot_CAH2054804.1_2601.
- [GL0501] MGDG(18:2(9Z,12Z)_18:3(9Z,12Z,15Z)) + [GL0501] MGDG(18:3(9Z,12Z,15Z)/16:3(7Z,10Z,13Z)), prokaryotic -> [GL0501] DGDG(18:2(9Z,12Z)_18:3(9Z,12Z,15Z)) + [GL0201] DG(18:3(9Z,12Z,15Z)/16:3(7Z,10Z,13Z)), prokaryotic in the chloroplastMembrane. galactolipid galactosyltransferase (EC 2.4.1.184), encoded by lcl_OU466859.2_prot_CAH2054804.1_2601.
- [GL0501] MGDG(18:3(9Z,12Z,15Z)/18:3(9Z,12Z,15Z)) + [GL0501] MGDG(18:3(9Z,12Z,15Z)/16:3(7Z,10Z,13Z)), prokaryotic -> [GL0501] DGDG(18:3(9Z,12Z,15Z)/18:3(9Z,12Z,15Z)) + [GL0201] DG(18:3(9Z,12Z,15Z)/16:3(7Z,10Z,13Z)), prokaryotic in the chloroplastMembrane. galactolipid galactosyltransferase (EC 2.4.1.184), encoded by lcl_OU466859.2_prot_CAH2054804.1_2601.
- [GL0501] MGDG(18:3(9Z,12Z,15Z)/16:2(7Z,10Z)), prokaryotic + [GL0501] MGDG(18:3(9Z,12Z,15Z)/16:3(7Z,10Z,13Z)), prokaryotic -> [GL0501] DGDG(18:3(9Z,12Z,15Z)/16:2(7Z,10Z)), prokaryotic + [GL0201] DG(18:3(9Z,12Z,15Z)/16:3(7Z,10Z,13Z)), prokaryotic in the chloroplastMembrane. galactolipid galactosyltransferase (EC 2.4.1.184), encoded by lcl_OU466859.2_prot_CAH2054804.1_2601.
- [GL0501] MGDG(18:1(9Z)/18:2(9Z,12Z)) + [GL0501] MGDG(18:3(9Z,12Z,15Z)/16:3(7Z,10Z,13Z)), prokaryotic -> [GL0501] DGDG(18:1(9Z)_18:2(9Z,12Z)) + [GL0201] DG(18:3(9Z,12Z,15Z)/16:3(7Z,10Z,13Z)), prokaryotic in the chloroplastMembrane. galactolipid galactosyltransferase (EC 2.4.1.184), encoded by lcl_OU466859.2_prot_CAH2054804.1_2601.
- [GL0501] MGDG(18:2(9Z,12Z)/18:2(9Z,12Z)) + [GL0501] MGDG(18:3(9Z,12Z,15Z)/16:3(7Z,10Z,13Z)), prokaryotic -> [GL0501] DGDG(18:2(9Z,12Z)/18:2(9Z,12Z)) + [GL0201] DG(18:3(9Z,12Z,15Z)/16:3(7Z,10Z,13Z)), prokaryotic in the chloroplastMembrane. galactolipid galactosyltransferase (EC 2.4.1.184), encoded by lcl_OU466859.2_prot_CAH2054804.1_2601.
- [GL0501] MGDG(18:2(9Z,12Z)_18:3(9Z,12Z,15Z)) + [GL0501] MGDG(18:3(9Z,12Z,15Z)/16:3(7Z,10Z,13Z)), prokaryotic -> [GL0201] DG(18:2(9Z,12Z)_18:3(9Z,12Z,15Z)) + [GL0501] DGDG(18:3(9Z,12Z,15Z)/16:3(7Z,10Z,13Z)), prokaryotic in the chloroplastMembrane. galactolipid galactosyltransferase (EC 2.4.1.184), encoded by lcl_OU466859.2_prot_CAH2054804.1_2601.
- [GL0501] MGDG(18:3(9Z,12Z,15Z)/18:3(9Z,12Z,15Z)) + [GL0501] MGDG(18:3(9Z,12Z,15Z)/16:3(7Z,10Z,13Z)), prokaryotic -> [GL0201] DG(18:3(9Z,12Z,15Z)/18:3(9Z,12Z,15Z)) + [GL0501] DGDG(18:3(9Z,12Z,15Z)/16:3(7Z,10Z,13Z)), prokaryotic in the chloroplastMembrane. galactolipid galactosyltransferase (EC 2.4.1.184), encoded by lcl_OU466859.2_prot_CAH2054804.1_2601.
- [GL0501] MGDG(18:1(9Z)/18:2(9Z,12Z)) + [GL0501] MGDG(18:2(9Z,12Z)_18:3(9Z,12Z,15Z)) -> [GL0201] DG(18:1(9Z)_18:2(9Z,12Z)) + [GL0501] DGDG(18:2(9Z,12Z)_18:3(9Z,12Z,15Z)) in the chloroplastMembrane. galactolipid galactosyltransferase (EC 2.4.1.184), encoded by lcl_OU466859.2_prot_CAH2054804.1_2601.
- [GL0501] MGDG(18:1(9Z)/18:2(9Z,12Z)) + [GL0501] MGDG(18:3(9Z,12Z,15Z)/18:3(9Z,12Z,15Z)) -> [GL0201] DG(18:1(9Z)_18:2(9Z,12Z)) + [GL0501] DGDG(18:3(9Z,12Z,15Z)/18:3(9Z,12Z,15Z)) in the chloroplastMembrane. galactolipid galactosyltransferase (EC 2.4.1.184), encoded by lcl_OU466859.2_prot_CAH2054804.1_2601.
- [GL0501] MGDG(18:1(9Z)/18:2(9Z,12Z)) + [GL0501] MGDG(18:3(9Z,12Z,15Z)/16:2(7Z,10Z)), prokaryotic -> [GL0201] DG(18:1(9Z)_18:2(9Z,12Z)) + [GL0501] DGDG(18:3(9Z,12Z,15Z)/16:2(7Z,10Z)), prokaryotic in the chloroplastMembrane. galactolipid galactosyltransferase (EC 2.4.1.184), encoded by lcl_OU466859.2_prot_CAH2054804.1_2601.
- [GL0501] MGDG(16:1(7Z)/16:1(7Z)) + [GL0501] MGDG(18:2(9Z,12Z)_18:3(9Z,12Z,15Z)) -> [GL0201] DG(16:1(7Z)/16:1(7Z)) + [GL0501] DGDG(18:2(9Z,12Z)_18:3(9Z,12Z,15Z)) in the chloroplastMembrane. galactolipid galactosyltransferase (EC 2.4.1.184), encoded by lcl_OU466859.2_prot_CAH2054804.1_2601.
- [GL0501] MGDG(18:1(9Z)/18:2(9Z,12Z)) + [GL0501] MGDG(18:3(9Z,12Z,15Z)/16:3(7Z,10Z,13Z)), prokaryotic -> [GL0201] DG(18:1(9Z)_18:2(9Z,12Z)) + [GL0501] DGDG(18:3(9Z,12Z,15Z)/16:3(7Z,10Z,13Z)), prokaryotic in the chloroplastMembrane. galactolipid galactosyltransferase (EC 2.4.1.184), encoded by lcl_OU466859.2_prot_CAH2054804.1_2601.
- [GL0501] MGDG(18:1(9Z)/18:2(9Z,12Z)) + [GL0501] MGDG(18:2(9Z,12Z)_18:3(9Z,12Z,15Z)) -> [GL0201] DG(18:2(9Z,12Z)_18:3(9Z,12Z,15Z)) + [GL0501] DGDG(18:1(9Z)_18:2(9Z,12Z)) in the chloroplastMembrane. galactolipid galactosyltransferase (EC 2.4.1.184), encoded by lcl_OU466859.2_prot_CAH2054804.1_2601.
- [GL0501] MGDG(18:1(9Z)/18:2(9Z,12Z)) + [GL0501] MGDG(18:3(9Z,12Z,15Z)/18:3(9Z,12Z,15Z)) -> [GL0201] DG(18:3(9Z,12Z,15Z)/18:3(9Z,12Z,15Z)) + [GL0501] DGDG(18:1(9Z)_18:2(9Z,12Z)) in the chloroplastMembrane. galactolipid galactosyltransferase (EC 2.4.1.184), encoded by lcl_OU466859.2_prot_CAH2054804.1_2601.
- [GL0501] MGDG(18:2(9Z,12Z)/18:2(9Z,12Z)) + [GL0501] MGDG(18:2(9Z,12Z)_18:3(9Z,12Z,15Z)) -> [GL0201] DG(18:2(9Z,12Z)/18:2(9Z,12Z)) + [GL0501] DGDG(18:2(9Z,12Z)_18:3(9Z,12Z,15Z)) in the chloroplastMembrane. galactolipid galactosyltransferase (EC 2.4.1.184), encoded by lcl_OU466859.2_prot_CAH2054804.1_2601.
- [FA0705] CoA 18:3(9Z,12Z,15Z) [Linolenoyl-CoA] [chloroplastMembrane] + [GL0201] DG(18:2(9Z,12Z)/18:2(9Z,12Z)) [chloroplastMembrane] -> Coenzyme A [chloroplast] + [GL0301] TG(18:2(9Z,12Z)_18:2(9Z,12Z)_18:3(9Z,12Z,15Z)) [plastoglobuli]. phytyl ester synthase (EC 2.3.1.-), no gene assigned.
- [GL0501] MGDG(18:2(9Z,12Z)/18:2(9Z,12Z)) + [GL0501] MGDG(18:3(9Z,12Z,15Z)/18:3(9Z,12Z,15Z)) -> [GL0201] DG(18:2(9Z,12Z)/18:2(9Z,12Z)) + [GL0501] DGDG(18:3(9Z,12Z,15Z)/18:3(9Z,12Z,15Z)) in the chloroplastMembrane. galactolipid galactosyltransferase (EC 2.4.1.184), encoded by lcl_OU466859.2_prot_CAH2054804.1_2601.
- [GL0501] MGDG(18:2(9Z,12Z)/18:2(9Z,12Z)) + [GL0501] MGDG(18:3(9Z,12Z,15Z)/16:2(7Z,10Z)), prokaryotic -> [GL0201] DG(18:2(9Z,12Z)/18:2(9Z,12Z)) + [GL0501] DGDG(18:3(9Z,12Z,15Z)/16:2(7Z,10Z)), prokaryotic in the chloroplastMembrane. galactolipid galactosyltransferase (EC 2.4.1.184), encoded by lcl_OU466859.2_prot_CAH2054804.1_2601.
- [GL0501] MGDG(18:2(9Z,12Z)/18:2(9Z,12Z)) + [GL0501] MGDG(18:3(9Z,12Z,15Z)/16:3(7Z,10Z,13Z)), prokaryotic -> [GL0201] DG(18:2(9Z,12Z)/18:2(9Z,12Z)) + [GL0501] DGDG(18:3(9Z,12Z,15Z)/16:3(7Z,10Z,13Z)), prokaryotic in the chloroplastMembrane. galactolipid galactosyltransferase (EC 2.4.1.184), encoded by lcl_OU466859.2_prot_CAH2054804.1_2601.
- [GL0501] MGDG(18:2(9Z,12Z)/18:2(9Z,12Z)) + [GL0501] MGDG(18:2(9Z,12Z)_18:3(9Z,12Z,15Z)) -> [GL0201] DG(18:2(9Z,12Z)_18:3(9Z,12Z,15Z)) + [GL0501] DGDG(18:2(9Z,12Z)/18:2(9Z,12Z)) in the chloroplastMembrane. galactolipid galactosyltransferase (EC 2.4.1.184), encoded by lcl_OU466859.2_prot_CAH2054804.1_2601.
- [GL0501] MGDG(18:2(9Z,12Z)/18:2(9Z,12Z)) + [GL0501] MGDG(18:3(9Z,12Z,15Z)/18:3(9Z,12Z,15Z)) -> [GL0201] DG(18:3(9Z,12Z,15Z)/18:3(9Z,12Z,15Z)) + [GL0501] DGDG(18:2(9Z,12Z)/18:2(9Z,12Z)) in the chloroplastMembrane. galactolipid galactosyltransferase (EC 2.4.1.184), encoded by lcl_OU466859.2_prot_CAH2054804.1_2601.